Phenylalanine metabolism in Bacteroides sp. 3_2_5
Subsystem of AGORA 1.03 Bacteroides sp. 3_2_5, a genome-scale metabolic model of Bacteroides sp. 3_2_5. It holds 11 reactions and 10 genes.

reaction | equation | compartment | EC | gene rule | PMID
3-deoxy-D-arabino-heptulosonate 7-phosphate synthetase | D-Erythrose 4-phosphate + Water + Phosphoenolpyruvate => 2-Dehydro-3-deoxy-D-arabino-heptonate 7-phosphate + hydrogenphosphate | cytosol | 2.5.1.54 | 457392.3.peg.3262 | -
3-dehydroquinate synthase | 2-Dehydro-3-deoxy-D-arabino-heptonate 7-phosphate => 3-Dehydroquinate + hydrogenphosphate | cytosol | 4.2.3.4 | 457392.3.peg.444 | -
3-dehydroquinate dehydratase, irreversible | 3-Dehydroquinate => 3-Dehydroshikimate + Water | cytosol | 4.2.1.10 | 457392.3.peg.3323 | -
shikimate dehydrogenase | 3-Dehydroshikimate + proton + Nicotinamide adenine dinucleotide phosphate - reduced <=> Nicotinamide adenine dinucleotide phosphate + Shikimate | cytosol | 1.1.1.25, 1.1.1.282 | 457392.3.peg.274 | -
shikimate kinase | ATP + Shikimate => ADP + proton + Shikimate 5-phosphate | cytosol | 2.7.1.71 | 457392.3.peg.934 | -
3-phosphoshikimate 1-carboxyvinyltransferase | Phosphoenolpyruvate + Shikimate 5-phosphate <=> 5-O-(1-Carboxyvinyl)-3-phosphoshikimate + hydrogenphosphate | cytosol | 2.5.1.19 | 457392.3.peg.458 | -
chorismate synthase | 5-O-(1-Carboxyvinyl)-3-phosphoshikimate => chorismate + hydrogenphosphate | cytosol | 4.2.3.5 | 457392.3.peg.3073 | -
chorismate mutase | chorismate => Prephenate | cytosol | 5.4.99.5 | 457392.3.peg.3262 | -
L-arogenate:2-oxoglutarate aminotransferase | L-Arogenate + Oxaloacetate <=> L-aspartate(1-) + Prephenate | cytosol | - | 457392.3.peg.3261 | -
prephenate dehydratase | proton + Prephenate => carbon dioxide + Water + keto-phenylpyruvate | cytosol | 4.2.1.51, 4.2.1.91 | 457392.3.peg.3260 | -
Phenylalanine Transaminase | 2-Oxoglutarate + L-phenylalanine <=> L-glutamate(1-) + keto-phenylpyruvate | cytosol | 2.6.1.1, 2.6.1.5, 2.6.1.57 | 457392.3.peg.1904 | -

Genes: 457392.3.peg.3262, 457392.3.peg.3073, 457392.3.peg.444, 457392.3.peg.3323, 457392.3.peg.3261, 457392.3.peg.1904, 457392.3.peg.3260, 457392.3.peg.458, 457392.3.peg.274, 457392.3.peg.934